1263762.3 (emmamglass/PATHGENN): Nicotinate and nicotinamide metabolism
Organism: Mycoplasmoides pneumoniae 85084
11 reactions and 8 genes.
The model file names no subsystems; reactions are grouped by the subsystem or pathway that their identifiers have in BiGG, VMH, KEGG or MetaCyc, so a group may be only a fragment of its pathway.
Gene identifiers with a prefix, such as smf:Smon_0517, appear to be sequence matches in KEGG and can belong to other species.

reaction | equation | compartment | EC | gene rule | PMID
ATP:N-ribosylnicotinamide 5'-phosphotransferase | N-Ribosylnicotinamide + ATP <-> ADP + H+ + Nicotinamide ribonucleotide | cytosol | 2.7.1.22 | smf:Smon_0517 | -
Atp:Nicotinamide-Nucleotide Adenylyltransferase, Nucleus | ATP + Nicotinamide ribonucleotide <-> NAD + PPi | cytosol | 2.7.7.1, 2.7.7.18 | smf:Smon_0517 or mpm:MPNA3360 | -
Nicotinamide-D-ribonucleotide amidohydrolase | H2O + Nicotinamide ribonucleotide <-> NH3 + Nicotinate ribonucleotide | cytosol | 3.5.1.42 | mpn:MPN254 | -
Nicotinate Phosphoribosyltransferase | Nicotinate ribonucleotide + PPi <-> Niacin + PRPP | cytosol | 2.4.2.11 | aaxa:NCTC10138_01451 | -
Nicotinamide-D-Ribonucleotide:Diphosphate Phospho-Alpha-D-Ribosyltransferase | PRPP + Nicotinamide -> PPi + Nicotinamide ribonucleotide | cytosol | 2.4.2.12 | mpn:MPN047 | -
Nicotinate D-ribonucleoside:orthophosphate ribosyltransferase | Nicotinate D-ribonucleoside + Phosphate <-> H+ + Niacin + Ribose 1-phosphate | cytosol | 2.4.2.1 | mpn:MPN062 | -
N-Ribosylnicotinamide:orthophosphate ribosyltransferase | Phosphate + N-Ribosylnicotinamide <-> H+ + Nicotinamide + Ribose 1-phosphate | cytosol | 2.4.2.1 | mpn:MPN062 | -
Atp:Nicotinamide-Nucleotide Adenylyltransferase, Nucleus | ATP + Nicotinate ribonucleotide -> PPi + Deamido-NAD | cytosol | 2.7.7.1, 2.7.7.18 | smf:Smon_0517 or mpm:MPNA3360 | -
Nad(+) Synthetase | Deamido-NAD + ATP + NH3 -> NAD + PPi + AMP + 2 H+ | cytosol | 6.3.1.5, 6.3.5.1 | mpn:MPN562 | -
Rxnbwi-19.X | ATP + NAD <-> NADP + ADP + H+ | cytosol | 2.7.1.23 | mpn:MPN267 | -
Glycerone Phosphate:Iminosuccinate Alkyltransferase (Cyclizing) | Quinolinate + 2 H2O + Phosphate + H+ -> Glycerone-phosphate + Iminoaspartate | cytosol | 2.5.1.72 | - | -

Genes: mpn:MPN047, aaxa:NCTC10138_01451, mpn:MPN562, smf:Smon_0517, mpm:MPNA3360, mpn:MPN062, mpn:MPN254, mpn:MPN267